1262695.0 (lanl/friendlyNets): Glycolysis / Gluconeogenesis
Organism: Alistipes sp. CAG:435
10 reactions and 11 genes.
The model file names no subsystems; reactions are grouped by the subsystem or pathway that their identifiers have in BiGG, VMH, KEGG or MetaCyc, so a group may be only a fragment of its pathway.

1. ATP:oxaloacetate carboxy-lyase (transphosphorylating;phosphoenolpyruvate-forming), EC 4.1.1.49
   Oxaloacetate + ATP → CO2 + Phosphoenolpyruvate + ADP  (cytosol)
   Genes: CDD19053.1

2. 2-phospho-D-glycerate hydro-lyase (phosphoenolpyruvate-forming), EC 4.2.1.11
   2-Phospho-D-glycerate ⇌ H2O + Phosphoenolpyruvate  (cytosol)
   Genes: CDD16845.1

3. D-Glyceraldehyde-3-phosphate:NAD+ oxidoreductase(phosphorylating), EC 1.2.1.12, 1.2.1.59
   Glyceraldehyde3-phosphate + NAD + Phosphate ⇌ 1,3-Bisphospho-D-glycerate + NADH + H+  (cytosol)
   Genes: CDD17318.1

4. ATP:3-phospho-D-glycerate 1-phosphotransferase, EC 2.7.2.3
   ATP + 3-Phosphoglycerate ⇌ ADP + 1,3-Bisphospho-D-glycerate  (cytosol)
   Genes: CDD18956.1

5. Acetaldehyde:NAD+ oxidoreductase, EC 1.2.1.3, 1.2.1.5
   Acetaldehyde + H2O + NAD → NADH + Acetate + 2 H+  (cytosol)
   Genes: CDD16139.1

6. beta-D-Glucose 6-phosphate ketol-isomerase, EC 5.3.1.9
   beta-D-Glucose 6-phosphate ⇌ D-fructose-6-phosphate  (cytosol)
   Genes: CDD16161.1

7. D-glyceraldehyde-3-phosphate aldose-ketose-isomerase, EC 5.3.1.1
   Glyceraldehyde3-phosphate ⇌ Glycerone-phosphate  (cytosol)
   Genes: CDD16171.1

8. 2-Phospho-D-glycerate 2,3-phosphomutase, EC 5.4.2.1, 5.4.2.11, 5.4.2.12
   2-Phospho-D-glycerate ⇌ 3-Phosphoglycerate  (cytosol)
   Genes: CDD17669.1

9. alpha-D-Glucose 1-phosphate 1,6-phosphomutase, EC 5.4.2.2, 5.4.2.5
   Glucose-1-phosphate ⇌ D-glucose-6-phosphate  (cytosol)
   Genes: CDD18837.1

10. D-glucose 1-epimerase, EC 5.1.3.3
   D-Glucose ⇌ beta-D-Glucose  (cytosol)
   Genes: CDD16445.1 or CDD16251.1